# Microbial metabolism in diverse environments - Helicobacter pylori UM037
KEGG pathway hpyi01120
Organism: Helicobacter pylori UM037 (Prokaryotes > Bacteria > Campylobacterota > Helicobacter)
Projected from a reference pathway through KEGG orthologs, so not all of it need apply to this organism.
Class: Pathway map

[Pentose phosphate pathway, non-oxidative phase, fructose-6P => ribose-5P (module M00007, complete in this genome)]
(1) D-Fructose 6-phosphate + D-Glyceraldehyde 3-phosphate <=> D-Erythrose 4-phosphate + D-Xylulose 5-phosphate (R01067, EC 2.2.1.1). Catalysed by transketolase: K750_03370.
(2) D-Erythrose 4-phosphate + D-Fructose 6-phosphate <=> Sedoheptulose 7-phosphate + D-Glyceraldehyde 3-phosphate. Sedoheptulose 7-phosphate + D-Glyceraldehyde 3-phosphate <=> D-Erythrose 4-phosphate + D-Fructose 6-phosphate (R08575, EC 2.2.1.2). Catalysed by transaldolase: K750_00960.
(3) Sedoheptulose 7-phosphate + D-Glyceraldehyde 3-phosphate <=> D-Ribose 5-phosphate + D-Xylulose 5-phosphate (R01641, EC 2.2.1.1). Catalysed by transketolase: K750_03370.
(4) D-Xylulose 5-phosphate <=> D-Ribulose 5-phosphate. D-Ribulose 5-phosphate <=> D-Xylulose 5-phosphate (R01529, EC 5.1.3.1). Catalysed by ribulose-phosphate 3-epimerase: K750_00475.
(5) D-Ribulose 5-phosphate <=> D-Ribose 5-phosphate. D-Ribose 5-phosphate <=> D-Ribulose 5-phosphate (R01056, EC 5.3.1.6). Catalysed by ribose 5-phosphate isomerase B: K750_05150.

[Entner-Doudoroff pathway, glucose-6P => glyceraldehyde-3P + pyruvate (module M00008, complete in this genome)]
(1) beta-D-Glucose 6-phosphate <=> D-Glucono-1,5-lactone 6-phosphate. beta-D-Glucose 6-phosphate + NADP+ <=> D-Glucono-1,5-lactone 6-phosphate + NADPH + H+ (R02736, EC 1.1.1.363, 1.1.1.49). Catalysed by glucose-6-phosphate 1-dehydrogenase: K750_07100.
(2) D-Glucono-1,5-lactone 6-phosphate <=> 6-Phospho-D-gluconate. D-Glucono-1,5-lactone 6-phosphate + H2O <=> 6-Phospho-D-gluconate (R02035, EC 3.1.1.31). Catalysed by 6-phosphogluconolactonase: K750_07105.
(3) 6-Phospho-D-gluconate <=> 2-Dehydro-3-deoxy-6-phospho-D-gluconate. 6-Phospho-D-gluconate <=> 2-Dehydro-3-deoxy-6-phospho-D-gluconate + H2O (R02036, EC 4.2.1.12). Catalysed by phosphogluconate dehydratase: K750_07095.
(4) 2-Dehydro-3-deoxy-6-phospho-D-gluconate <=> D-Glyceraldehyde 3-phosphate + Pyruvate (R05605, EC 4.1.2.14). Catalysed by 2-dehydro-3-deoxyphosphogluconate aldolase / (4S)-4-hydroxy-2-oxoglutarate aldolase: K750_07090.

[Reductive pentose phosphate cycle (Calvin cycle) (module M00165, partly present)]
(1) CO2 + D-Ribulose 1,5-bisphosphate <=> 3-Phospho-D-glycerate. Reaction R00024. No gene is listed for this step.
(2) 3-Phospho-D-glycerate <=> 3-Phospho-D-glyceroyl phosphate. ATP + 3-Phospho-D-glycerate <=> ADP + 3-Phospho-D-glyceroyl phosphate (R01512, EC 2.7.2.3). Catalysed by phosphoglycerate kinase: pgk (K750_01710).
(3) 3-Phospho-D-glyceroyl phosphate <=> D-Glyceraldehyde 3-phosphate. D-Glyceraldehyde 3-phosphate + Orthophosphate + NAD+ <=> 3-Phospho-D-glyceroyl phosphate + NADH + H+ (R01061, EC 1.2.1.12). Catalysed by glyceraldehyde 3-phosphate dehydrogenase (phosphorylating): K750_01705, K750_04340.
(4) D-Glyceraldehyde 3-phosphate <=> Glycerone phosphate (R01015, EC 5.3.1.1). Catalysed by triosephosphate isomerase (TIM): K750_07585.
(5) D-Glyceraldehyde 3-phosphate + Glycerone phosphate <=> D-Fructose 1,6-bisphosphate. D-Fructose 1,6-bisphosphate <=> Glycerone phosphate + D-Glyceraldehyde 3-phosphate (R01068, EC 4.1.2.13). Catalysed by fructose-bisphosphate aldolase, class II: kbaY (K750_07660).
(6) D-Fructose 1,6-bisphosphate <=> D-Fructose 6-phosphate. D-Fructose 1,6-bisphosphate + H2O <=> D-Fructose 6-phosphate + Orthophosphate (R00762, EC 3.1.3.11). Catalysed by fructose-1,6-bisphosphatase I: K750_00470.
(7) D-Fructose 6-phosphate + D-Glyceraldehyde 3-phosphate <=> D-Erythrose 4-phosphate + D-Xylulose 5-phosphate. Reaction R01067 (K750_03370), as in step 1 of module M00007.
(8) D-Erythrose 4-phosphate + Glycerone phosphate <=> Sedoheptulose 1,7-bisphosphate. Sedoheptulose 1,7-bisphosphate <=> Glycerone phosphate + D-Erythrose 4-phosphate (R01829, EC 4.1.2.13). Catalysed by fructose-bisphosphate aldolase, class II: kbaY.
(9) From the product of step 7: D-Erythrose 4-phosphate + D-Fructose 6-phosphate <=> Sedoheptulose 7-phosphate + D-Glyceraldehyde 3-phosphate. Reaction R08575 (K750_00960), as in step 2 of module M00007.
(10) From the product of step 8: Sedoheptulose 1,7-bisphosphate <=> Sedoheptulose 7-phosphate. Reaction R01845. No gene is listed for this step.
(11) Sedoheptulose 7-phosphate + D-Glyceraldehyde 3-phosphate <=> D-Ribose 5-phosphate + D-Xylulose 5-phosphate. Reaction R01641 (K750_03370), as in step 3 of module M00007.
(12) D-Ribose 5-phosphate <=> D-Ribulose 5-phosphate. Reaction R01056 (K750_05150), as in step 5 of module M00007.
(13) From the product of step 11: D-Xylulose 5-phosphate <=> D-Ribulose 5-phosphate. Reaction R01529 (K750_00475), as in step 4 of module M00007.
(14) D-Ribulose 5-phosphate <=> D-Ribulose 1,5-bisphosphate. Reaction R01523. No gene is listed for this step.

[Pentose phosphate pathway (Pentose phosphate cycle) (module M00004, partly present)]
(1) beta-D-Glucose 6-phosphate <=> D-Glucono-1,5-lactone 6-phosphate. Reaction R02736 (K750_07100), as in step 1 of module M00008. Alternatively: beta-D-Glucose 6-phosphate + NAD+ <=> D-Glucono-1,5-lactone 6-phosphate + NADH + H+ (R10907, EC 1.1.1.363). Catalysed by glucose-6-phosphate 1-dehydrogenase: K750_07100.
(2) D-Glucono-1,5-lactone 6-phosphate <=> 6-Phospho-D-gluconate. Reaction R02035 (K750_07105), as in step 2 of module M00008.
(3) 6-Phospho-D-gluconate <=> D-Ribulose 5-phosphate. Reaction R01528 or R10221. No gene is listed for this step.
(4) D-Ribulose 5-phosphate <=> D-Xylulose 5-phosphate. Reaction R01529 (K750_00475), as in step 4 of module M00007.
(5) From the product of step 3: D-Ribulose 5-phosphate <=> D-Ribose 5-phosphate. Reaction R01056 (K750_05150), as in step 5 of module M00007.
(6) D-Ribose 5-phosphate + D-Xylulose 5-phosphate <=> Sedoheptulose 7-phosphate + D-Glyceraldehyde 3-phosphate. Reaction R01641 (K750_03370), as in step 3 of module M00007.
(7) Sedoheptulose 7-phosphate + D-Glyceraldehyde 3-phosphate <=> D-Erythrose 4-phosphate + D-Fructose 6-phosphate. Reaction R08575 (K750_00960), as in step 2 of module M00007.
(8) D-Erythrose 4-phosphate + D-Xylulose 5-phosphate <=> D-Fructose 6-phosphate + D-Glyceraldehyde 3-phosphate. Reaction R01067 (K750_03370), as in step 1 of module M00007.
(9) D-Fructose 6-phosphate <=> alpha-D-Glucose 6-phosphate. alpha-D-Glucose 6-phosphate <=> D-Fructose 6-phosphate (R13199, EC 5.3.1.9). Catalysed by glucose-6-phosphate isomerase: pgi (K750_02610).
(10) alpha-D-Glucose 6-phosphate <=> beta-D-Glucose 6-phosphate (R02739, EC 5.3.1.9). Catalysed by glucose-6-phosphate isomerase: pgi.

[Reductive citrate cycle (Arnon-Buchanan cycle) (module M00173, partly present)]
(1) Acetyl-CoA <=> Pyruvate. 2 Reduced ferredoxin + Acetyl-CoA + CO2 + 2 H+ <=> 2 Oxidized ferredoxin + Pyruvate + CoA (R01196, EC 1.2.7.1, 1.2.7.11). Catalysed by pyruvate ferredoxin oxidoreductase alpha subunit: K750_07150; pyruvate ferredoxin oxidoreductase beta subunit: K750_07155; pyruvate ferredoxin oxidoreductase delta subunit: porD (K750_07145); pyruvate ferredoxin oxidoreductase gamma subunit: porC (K750_07140); 2-oxoglutarate/2-oxoacid ferredoxin oxidoreductase subunit alpha: K750_05230; 2-oxoglutarate/2-oxoacid ferredoxin oxidoreductase subunit beta: K750_05235. Alternatively: Pyruvate + CoA + Oxidized flavodoxin <=> Acetyl-CoA + CO2 + Reduced flavodoxin (R10866, EC 1.2.8.1). Catalysed by pyruvate synthase (flavodoxin) subunit B: K750_07155; pyruvate synthase (flavodoxin) subunit C: porC; pyruvate synthase (flavodoxin) subunit D: porD.
(2) Pyruvate <=> Phosphoenolpyruvate. ATP + Pyruvate + H2O <=> AMP + Phosphoenolpyruvate + Orthophosphate (R00199, EC 2.7.9.2). Catalysed by pyruvate, water dikinase: K750_07940.
(3) Phosphoenolpyruvate <=> Oxaloacetate. Reaction R00345. No gene is listed for this step.
(4) Oxaloacetate <=> (S)-Malate. Reaction R00342. No gene is listed for this step.
(5) (S)-Malate <=> Fumarate. (S)-Malate <=> Fumarate + H2O (R01082, EC 4.2.1.2). Catalysed by fumarate hydratase, class II: fumC (K750_01810).
(6) Fumarate <=> Succinate. Quinone + Succinate <=> Hydroquinone + Fumarate (R02164, EC 1.3.5.1). Catalysed by succinate dehydrogenase flavoprotein subunit: K750_07595; succinate dehydrogenase iron-sulfur subunit: frdB (K750_07600); succinate dehydrogenase subunit C: K750_07590.
(7) Succinate <=> Succinyl-CoA. Reaction R00405. No gene is listed for this step.
(8) Succinyl-CoA <=> 2-Oxoglutarate. 2 Reduced ferredoxin + Succinyl-CoA + CO2 + 2 H+ <=> 2 Oxidized ferredoxin + 2-Oxoglutarate + CoA (R01197, EC 1.2.7.11, 1.2.7.3). Catalysed by 2-oxoglutarate/2-oxoacid ferredoxin oxidoreductase subunit alpha: K750_05230; 2-oxoglutarate/2-oxoacid ferredoxin oxidoreductase subunit beta: K750_05235; 2-oxoglutarate ferredoxin oxidoreductase subunit delta: K750_05225; 2-oxoglutarate ferredoxin oxidoreductase subunit gamma: oorC (K750_05240).
(9) 2-Oxoglutarate <=> Isocitrate. Isocitrate + NADP+ <=> 2-Oxoglutarate + CO2 + NADPH + H+ (R00267, EC 1.1.1.42). Catalysed by isocitrate dehydrogenase: K750_00050.
(10) Isocitrate <=> cis-Aconitate. Isocitrate <=> cis-Aconitate + H2O (R01900, EC 4.2.1.3). Catalysed by aconitate hydratase 2 / 2-methylisocitrate dehydratase: K750_06405.
(11) cis-Aconitate <=> Citrate. Citrate <=> cis-Aconitate + H2O (R01325, EC 4.2.1.3). Catalysed by aconitate hydratase 2 / 2-methylisocitrate dehydratase: K750_06405.
(12) Citrate <=> (3S)-Citryl-CoA. Reaction R01322. No gene is listed for this step.
(13) (3S)-Citryl-CoA <=> Oxaloacetate + Acetyl-CoA. Reaction R00354. No gene is listed for this step.

[Further reactions]
* Acetyl-CoA <=> Malonyl-CoA. ATP + Acetyl-CoA + HCO3- <=> ADP + Orthophosphate + Malonyl-CoA (R00742, EC 6.4.1.2). Catalysed by acetyl-CoA carboxylase, biotin carboxylase subunit: K750_07000; acetyl-CoA carboxylase carboxyl transferase subunit alpha: K750_05065; acetyl-CoA carboxylase carboxyl transferase subunit beta: K750_06550; acetyl-CoA carboxylase biotin carboxyl carrier protein: K750_06995.
* Acetoacetyl-CoA <=> Acetyl-CoA. 2 Acetyl-CoA <=> CoA + Acetoacetyl-CoA (R00238, EC 2.3.1.9). Catalysed by acetyl-CoA C-acetyltransferase: K750_05730.
* 2-Hydroxymuconate <=> gamma-Oxalocrotonate (R03966, EC 5.3.2.6). Catalysed by 4-oxalocrotonate tautomerase: K750_04325.
* 2-Hydroxy-5-methyl-cis,cis-muconate <=> 2-Oxo-5-methyl-cis-muconate (R05389, EC 5.3.2.6). Catalysed by 4-oxalocrotonate tautomerase: K750_04325.
* Oxaloacetate + Acetyl-CoA <=> Citrate. Citrate + CoA <=> Acetyl-CoA + H2O + Oxaloacetate (R00351, EC 2.3.3.1). Catalysed by citrate synthase: K750_00055.
* Isocitrate <=> Oxalosuccinate. Isocitrate + NADP+ <=> Oxalosuccinate + NADPH + H+ (R01899, EC 1.1.1.42). Catalysed by isocitrate dehydrogenase: K750_00050.
* Oxalosuccinate <=> 2-Oxoglutarate. Oxalosuccinate <=> 2-Oxoglutarate + CO2 (R00268, EC 1.1.1.42). Catalysed by isocitrate dehydrogenase: K750_00050.
* 2-Oxoglutarate <=> L-Glutamate. L-Glutamate + NADP+ + H2O <=> 2-Oxoglutarate + Ammonia + NADPH + H+ (R00248, EC 1.4.1.4). Catalysed by glutamate dehydrogenase (NADP+): K750_06945.
* Glycine <=> L-Serine. 5,10-Methylenetetrahydrofolate + Glycine + H2O <=> Tetrahydrofolate + L-Serine (R00945, EC 2.1.2.1). Catalysed by glycine hydroxymethyltransferase: glyA (K750_07625).
* 2-Phospho-D-glycerate <=> Phosphoenolpyruvate. 2-Phospho-D-glycerate <=> Phosphoenolpyruvate + H2O (R00658, EC 4.2.1.11). Catalysed by enolase 1/2/3: eno (K750_07775).
* Acetate <=> Acetyl-CoA. ATP + Acetate + CoA <=> AMP + Diphosphate + Acetyl-CoA (R00235, EC 6.2.1.1). Catalysed by acetyl-CoA synthetase: K750_03580.
* 10-Formyltetrahydrofolate <=> 5,10-Methenyltetrahydrofolate. 5,10-Methenyltetrahydrofolate + H2O <=> 10-Formyltetrahydrofolate + H+ (R01655, EC 3.5.4.9). Catalysed by methylenetetrahydrofolate dehydrogenase (NADP+) / methenyltetrahydrofolate cyclohydrolase: K750_05165.
* 5,10-Methenyltetrahydrofolate <=> 5,10-Methylenetetrahydrofolate. 5,10-Methylenetetrahydrofolate + NADP+ <=> 5,10-Methenyltetrahydrofolate + NADPH (R01220, EC 1.5.1.5). Catalysed by methylenetetrahydrofolate dehydrogenase (NADP+) / methenyltetrahydrofolate cyclohydrolase: K750_05165.
* L-Aspartate <=> 4-Phospho-L-aspartate. ATP + L-Aspartate <=> ADP + 4-Phospho-L-aspartate (R00480, EC 2.7.2.4). Catalysed by aspartate kinase: K750_02310.
* 4-Phospho-L-aspartate <=> L-Aspartate 4-semialdehyde. L-Aspartate 4-semialdehyde + Orthophosphate + NADP+ <=> 4-Phospho-L-aspartate + NADPH + H+ (R02291, EC 1.2.1.11). Catalysed by aspartate-semialdehyde dehydrogenase: K750_02495.
* (Z)-But-2-ene-1,2,3-tricarboxylate <=> (2S,3R)-3-Hydroxybutane-1,2,3-tricarboxylate. (2S,3R)-3-Hydroxybutane-1,2,3-tricarboxylate <=> (Z)-But-2-ene-1,2,3-tricarboxylate + H2O (R04425, EC 4.2.1.99). Catalysed by aconitate hydratase 2 / 2-methylisocitrate dehydratase: K750_06405.
* (S)-Malate <=> Oxaloacetate. (S)-Malate + Quinone <=> Oxaloacetate + Hydroquinone (R00361, EC 1.1.5.4). Catalysed by malate dehydrogenase (quinone): K750_09375.
* Glycolate <=> Glyoxylate. Glycolate + Oxygen <=> Glyoxylate + Hydrogen peroxide (R00475, EC 1.1.3.15). Catalysed by glycolate dehydrogenase FAD-linked subunit: K750_04030.
* Glycolate <=> Glyoxylate. Glycolate + Acceptor <=> Glyoxylate + Reduced acceptor (R00476, EC 1.1.99.14). Catalysed by glycolate dehydrogenase FAD-linked subunit: K750_04030.
* L-Glutamate <=> L-Glutamyl-tRNA(Glu). tRNA(Glu) + L-Glutamate + ATP <=> L-Glutamyl-tRNA(Glu) + Diphosphate + AMP (R05578, EC 6.1.1.17). Catalysed by glutamyl-tRNA synthetase: K750_03845, K750_05525.
* L-Glutamyl-tRNA(Glu) <=> (S)-4-Amino-5-oxopentanoate. L-Glutamyl-tRNA(Glu) + NADPH + H+ <=> (S)-4-Amino-5-oxopentanoate + tRNA(Glu) + NADP+ (R04109, EC 1.2.1.70). Catalysed by glutamyl-tRNA reductase: K750_07305.
* (S)-4-Amino-5-oxopentanoate <=> 5-Aminolevulinate. 5-Aminolevulinate <=> (S)-4-Amino-5-oxopentanoate (R02272, EC 5.4.3.8). Catalysed by glutamate-1-semialdehyde 2,1-aminomutase: K750_03105.
* 5-Aminolevulinate <=> Porphobilinogen. 2 5-Aminolevulinate <=> Porphobilinogen + 2 H2O (R00036, EC 4.2.1.24). Catalysed by porphobilinogen synthase: K750_07725.
* Porphobilinogen <=> Hydroxymethylbilane. 4 Porphobilinogen + H2O <=> Hydroxymethylbilane + 4 Ammonia (R00084, EC 2.5.1.61). Catalysed by hydroxymethylbilane synthase: hemC (K750_07315).
* Hydroxymethylbilane <=> Uroporphyrinogen III. Hydroxymethylbilane <=> Uroporphyrinogen III + H2O (R03165, EC 4.2.1.75). Catalysed by uroporphyrinogen-III synthase: K750_02335.
* 3-Phospho-D-glycerate <=> 3-Phosphonooxypyruvate. 3-Phospho-D-glycerate + NAD+ <=> 3-Phosphonooxypyruvate + NADH + H+ (R01513, EC 1.1.1.95). Catalysed by D-3-phosphoglycerate dehydrogenase / 2-oxoglutarate reductase: K750_06860.
* D-Ribose 5-phosphate <=> 5-Phospho-alpha-D-ribose 1-diphosphate. ATP + D-Ribose 5-phosphate <=> AMP + 5-Phospho-alpha-D-ribose 1-diphosphate (R01049, EC 2.7.6.1). Catalysed by ribose-phosphate pyrophosphokinase: K750_06165.
* L-Serine <=> O-Acetyl-L-serine. L-Serine + Acetyl-CoA <=> O-Acetyl-L-serine + CoA (R00586, EC 2.3.1.30). Catalysed by serine O-acetyltransferase: K750_02390.
* Hydrogen sulfide + O-Acetyl-L-serine <=> Acetate + L-Cysteine. O-Acetyl-L-serine + Hydrogen sulfide <=> L-Cysteine + Acetate (R00897, EC 2.5.1.47). Catalysed by cysteine synthase: K750_09480.
* L-Serine <=> 5,10-Methylenetetrahydromethanopterin. L-Serine + 5,6,7,8-Tetrahydromethanopterin <=> 5,10-Methylenetetrahydromethanopterin + Glycine + H2O (R09099, EC 2.1.2.1). Catalysed by glycine hydroxymethyltransferase: glyA.
* 2-Phospho-D-glycerate <=> 3-Phospho-D-glycerate (R01518, EC 5.4.2.12). Catalysed by 2,3-bisphosphoglycerate-independent phosphoglycerate mutase: K750_06670.
* alpha-D-Glucose 6-phosphate <=> beta-D-Fructose 6-phosphate (R02740, EC 5.3.1.9). Catalysed by glucose-6-phosphate isomerase: pgi.
* 4-Hydroxybenzoate <=> Phenol. 4-Hydroxybenzoate <=> Phenol + CO2 (R01238, EC 4.1.1.61). Catalysed by flavin prenyltransferase: K750_09015.
* L-Aspartate 4-semialdehyde <=> (2S,4S)-4-Hydroxy-2,3,4,5-tetrahydrodipicolinate. L-Aspartate 4-semialdehyde + Pyruvate <=> (2S,4S)-4-Hydroxy-2,3,4,5-tetrahydrodipicolinate + H2O (R10147, EC 4.3.3.7). Catalysed by 4-hydroxy-tetrahydrodipicolinate synthase: K750_03745.
* Urea <=> HCO3- + Ammonia. Urea + 2 H2O <=> HCO3- + 2 Ammonia (R13420, EC 3.5.1.5). Catalysed by urease subunit alpha: ureC (K750_09300); urease subunit gamma/beta: K750_09305.
* Ammonia <=> L-Glutamine. ATP + L-Glutamate + Ammonia <=> ADP + Orthophosphate + L-Glutamine (R00253, EC 6.3.1.2). Catalysed by glutamine synthetase: K750_04225.
* Acrylic acid <=> Acrylamide. Acrylic acid + Ammonia <=> Acrylamide + H2O (R05551, EC 3.5.1.4). Catalysed by amidase: amiE (K750_03045).
* D-Glucose 1-phosphate <=> UDP-glucose. UTP + D-Glucose 1-phosphate <=> Diphosphate + UDP-glucose (R00289, EC 2.7.7.9). Catalysed by UTP--glucose-1-phosphate uridylyltransferase: K750_05540.
* O-Phospho-L-serine <=> L-Serine. O-Phospho-L-serine + H2O <=> L-Serine + Orthophosphate (R00582, EC 3.1.3.3). Catalysed by phosphoserine phosphatase: K750_05575.
* Ethanol <=> Acetaldehyde. Ethanol + NADP+ <=> Acetaldehyde + NADPH + H+ (R00746, EC 1.1.1.2). Catalysed by alcohol dehydrogenase (NADP+): K750_07115.
* D-Fructose 1-phosphate <=> Glycerone phosphate. D-Fructose 1-phosphate <=> Glycerone phosphate + D-Glyceraldehyde (R02568, EC 4.1.2.13). Catalysed by fructose-bisphosphate aldolase, class II: kbaY.
* beta-D-Glucose <=> beta-D-Glucose 6-phosphate. ATP + beta-D-Glucose <=> ADP + beta-D-Glucose 6-phosphate (R01600, EC 2.7.1.2). Catalysed by glucokinase: K750_07110.
* alpha-D-Glucose <=> alpha-D-Glucose 6-phosphate. ATP + alpha-D-Glucose <=> ADP + alpha-D-Glucose 6-phosphate (R01786, EC 2.7.1.2). Catalysed by glucokinase: K750_07110.
* D-Glucose 1-phosphate <=> alpha-D-Glucose 6-phosphate (R00959, EC 5.4.2.2). Catalysed by phosphomannomutase / phosphoglucomutase: K750_02065.
* L-Homoserine <=> O-Phospho-L-homoserine. ATP + L-Homoserine <=> ADP + O-Phospho-L-homoserine (R01771, EC 2.7.1.39). Catalysed by homoserine kinase: K750_03555.
* O-Phospho-L-homoserine <=> L-Threonine. O-Phospho-L-homoserine + H2O <=> L-Threonine + Orthophosphate (R01466, EC 4.2.3.1). Catalysed by threonine synthase: K750_09430.
* L-Homoserine <=> L-Aspartate 4-semialdehyde. L-Homoserine + NAD+ <=> L-Aspartate 4-semialdehyde + NADH + H+ (R01773, EC 1.1.1.3). Catalysed by homoserine dehydrogenase: K750_04825.
* L-Homoserine <=> L-Aspartate 4-semialdehyde. L-Homoserine + NADP+ <=> L-Aspartate 4-semialdehyde + NADPH + H+ (R01775, EC 1.1.1.3). Catalysed by homoserine dehydrogenase: K750_04825.
* Trimethylamine N-oxide <=> Trimethylamine. Trimethylamine + 2 Ferricytochrome c + H2O <=> Trimethylamine N-oxide + 2 Ferrocytochrome c + 2 H+ (R02560, EC 1.7.2.3). Catalysed by trimethylamine-N-oxide reductase (cytochrome c): K750_06810.
* N-Succinyl-LL-2,6-diaminoheptanedioate <=> LL-2,6-Diaminoheptanedioate. N-Succinyl-LL-2,6-diaminoheptanedioate + H2O <=> Succinate + LL-2,6-Diaminoheptanedioate (R02734, EC 3.5.1.18). Catalysed by succinyl-diaminopimelate desuccinylase: K750_07455.
* LL-2,6-Diaminoheptanedioate <=> meso-2,6-Diaminoheptanedioate (R02735, EC 5.1.1.7). Catalysed by diaminopimelate epimerase: K750_05110.
* meso-2,6-Diaminoheptanedioate <=> L-Lysine. meso-2,6-Diaminoheptanedioate <=> L-Lysine + CO2 (R00451, EC 4.1.1.20). Catalysed by diaminopimelate decarboxylase: K750_03025.
* L-Fuculose 1-phosphate <=> (S)-Lactaldehyde + Glycerone phosphate. L-Fuculose 1-phosphate <=> Glycerone phosphate + (S)-Lactaldehyde (R02262, EC 4.1.2.17). Catalysed by L-fuculose-phosphate aldolase: K750_10315.
* D-Allose 6-phosphate <=> D-Allulose 6-phosphate (R09030, EC 5.3.1.6). Catalysed by ribose 5-phosphate isomerase B: K750_05150.
* 2,3,4,5-Tetrahydrodipicolinate <=> (2S,4S)-4-Hydroxy-2,3,4,5-tetrahydrodipicolinate. 2,3,4,5-Tetrahydrodipicolinate + NAD+ + H2O <=> (2S,4S)-4-Hydroxy-2,3,4,5-tetrahydrodipicolinate + NADH + H+ (R04198, EC 1.17.1.8). Catalysed by 4-hydroxy-tetrahydrodipicolinate reductase: K750_04035.
* 2,3,4,5-Tetrahydrodipicolinate <=> (2S,4S)-4-Hydroxy-2,3,4,5-tetrahydrodipicolinate. 2,3,4,5-Tetrahydrodipicolinate + NADP+ + H2O <=> (2S,4S)-4-Hydroxy-2,3,4,5-tetrahydrodipicolinate + NADPH + H+ (R04199, EC 1.17.1.8). Catalysed by 4-hydroxy-tetrahydrodipicolinate reductase: K750_04035.
* 2,3,4,5-Tetrahydrodipicolinate <=> N-Succinyl-2-L-amino-6-oxoheptanedioate. Succinyl-CoA + 2,3,4,5-Tetrahydrodipicolinate + H2O <=> CoA + N-Succinyl-2-L-amino-6-oxoheptanedioate (R04365, EC 2.3.1.117). Catalysed by 2,3,4,5-tetrahydropyridine-2,6-dicarboxylate N-succinyltransferase: K750_05430.
* 2-Phenylacetamide <=> Phenylacetic acid. 2-Phenylacetamide + H2O <=> Phenylacetic acid + Ammonia (R02540, EC 3.5.1.4). Catalysed by amidase: amiE.
* Benzamide <=> Benzoate. Benzamide + H2O <=> Benzoate + Ammonia (R05590, EC 3.5.1.4). Catalysed by amidase: amiE.
* 2,4-Diamino-6-nitrotoluene <=> 2,4-Diamino-6-hydroxylaminotoluene (R08034, EC 1.2.7.1). Catalysed by pyruvate ferredoxin oxidoreductase alpha subunit: K750_07150; pyruvate ferredoxin oxidoreductase beta subunit: K750_07155; pyruvate ferredoxin oxidoreductase delta subunit: porD; pyruvate ferredoxin oxidoreductase gamma subunit: porC.

[Modules complete in this genome]
* Pentose phosphate pathway, non-oxidative phase, fructose-6P => ribose-5P (M00007)
* Entner-Doudoroff pathway, glucose-6P => glyceraldehyde-3P + pyruvate (M00008)
